One subsystem of Path2Models BMID000000141774, a genome-scale metabolic model of Polaromonas sp. (strain JS666 / ATCC BAA-500): 27 reactions and 67 genes.
The model assigns no subsystems; reactions are grouped by the KEGG pathway of their KEGG reaction, so a group may be only a fragment of its pathway. Arrows are two-way because the pipeline did not curate directions.

1. L-Phenylalanine:2-oxoglutarate aminotransferase, EC 2.6.1.1, 2.6.1.24, 2.6.1.42, 2.6.1.5, 2.6.1.57, 2.6.1.58, 2.6.1.60, 2.6.1.7, 2.6.1.9
   2-oxoglutarate + L-phenylalanine <=> keto-phenylpyruvate + L-glutamate  (intracellular)
   Genes: Bpro_2175 or Bpro_0805 or Bpro_1696 or Bpro_2761

2. Phenylpyruvate:oxygen oxidoreductase (hydroxylating,decarboxylating), EC 1.13.11.27
   CO(2) + (2-hydroxyphenyl)acetate <=> keto-phenylpyruvate + dioxygen  (intracellular)
   Genes: Bpro_4213 or Bpro_4496 or MetaCyc_GHI4_2574_MONOMER or MetaCyc_GHI4_4931_MONOMER or MetaCyc_GHI4_5214_MONOMER

3. (2E)-3-(3-hydroxyphenyl)prop-2-enoate,NADH:oxygen oxidoreductase (2-hydroxylating), EC 1.14.13.127
   H(+) + NADH(2-) + 3-coumarate + dioxygen <=> 2,3-dihydroxy-trans-cinnamate + H2O + NAD(+)  (intracellular)
   Genes: Bpro_3000 or Bpro_4535

4. trans-cinnamate,NADH:oxygen oxidoreductase (2,3-hydroxylating), EC 1.14.12.19
   H(+) + NADH(2-) + dioxygen + (2E)-3-phenylprop-2-enoate <=> (2E)-3-(cis-5,6-dihydroxycyclohexa-1,3-dien-1-yl)prop-2-enoate + NAD(+)  (intracellular)
   Genes: Bpro_0985 or Bpro_4275 or Bpro_5151 or Bpro_5300

5. 3-(3-hydroxyphenyl)propanoate,NADH:oxygen oxidoreductase (2-hydroxylating), EC 1.14.13.127
   H2O + NAD(+) + 3-(2,3-dihydroxyphenyl)propanoate <=> H(+) + NADH(2-) + 3-(3-hydroxyphenyl)propanoate + dioxygen  (intracellular)
   Genes: Bpro_3000 or Bpro_4535

6. 3-phenylpropanoate,NADH:oxygen oxidoreductase (2,3-hydroxylating), EC 1.14.12.19
   H(+) + NADH(2-) + 3-phenylpropionate + dioxygen <=> 3-(cis-5,6-dihydroxycyclohexa-1,3-dienyl)propanoate + NAD(+)  (intracellular)
   Genes: Bpro_0985 or Bpro_4275 or Bpro_5151 or Bpro_5300

7. (S)-3-hydroxyacyl-CoA:NAD+ oxidoreductase, EC 1.1.1.157, 1.1.1.35
   H(+) + NADH(2-) + 3-oxoadipyl-CoA(5-) <=> 3-hydroxyadipyl-CoA + NAD(+)  (intracellular)
   Genes: Bpro_1632 or Bpro_2957 or Bpro_3016 or MetaCyc_GHI4_2353_MONOMER or MetaCyc_GHI4_3294_MONOMER or MetaCyc_GHI4_3678_MONOMER or MetaCyc_GHI4_3737_MONOMER or MetaCyc_GHI4_4674_MONOMER

8. (3S)-3-hydroxyacyl-CoA hydro-lyase, EC 4.2.1.17
   H2O + 2,3-didehydroadipoyl-CoA <=> 3-hydroxyadipyl-CoA  (intracellular)
   Genes: Bpro_1122 or Bpro_1633 or Bpro_3016

9. acetaldehyde:NAD+ oxidoreductase (CoA-acetylating), EC 1.2.1.10
   H(+) + NADH(2-) + acetyl-CoA(4-) <=> CoA + acetaldehyde + NAD(+)  (intracellular)
   Genes: Bpro_5135 or MetaCyc_GHI4_2346_MONOMER or MetaCyc_GHI4_3019_MONOMER or MetaCyc_GHI4_3565_MONOMER or MetaCyc_GHI4_3942_MONOMER or MetaCyc_GHI4_4142_MONOMER or MetaCyc_GHI4_4670_MONOMER or MetaCyc_GHI4_5409_MONOMER or MetaCyc_GHI4_5420_MONOMER or MetaCyc_GHI4_547_MONOMER or MetaCyc_GHI4_54_MONOMER or MetaCyc_GHI4_550_MONOMER

10. 4-hydroxy-2-oxopentanoate pyruvate-lyase (acetaldehyde-forming), EC 4.1.3.39
   pyruvate + acetaldehyde <=> 4-hydroxy-2-oxopentanoate  (intracellular)
   Genes: Bpro_5136 or MetaCyc_GHI4_551_MONOMER

11. R02601, EC 4.2.1.-, 4.2.1.80
   H2O + 2-Hydroxy-2,4-pentadienoate <=> 4-hydroxy-2-oxopentanoate  (intracellular)
   Genes: MetaCyc_GHI4_1282_MONOMER

12. L-phenylalanine:NAD+ oxidoreductase (deaminating), EC 1.4.1.20, 1.4.1.9
   H2O + NAD(+) + L-phenylalanine <=> H(+) + NADH(2-) + NH4(+) + keto-phenylpyruvate  (intracellular)
   Genes: Bpro_0805 or Bpro_1696 or Bpro_2175 or Bpro_2761

13. D-phenylalanine:acceptor oxidoreductase (deaminating), EC 1.4.99.1
   H2O + D-phenylalanine zwitterion + an oxidized electron acceptor <=> NH4(+) + keto-phenylpyruvate + AH2  (intracellular)
   Genes: Bpro_0148 or Bpro_1385 or Bpro_1999 or Bpro_2697 or Bpro_4194

14. 2-phenylacetamide amidohydrolase, EC 3.5.1.4
   H(+) + H2O + 2-phenylacetamide <=> H(+) + NH4(+) + phenylacetate  (intracellular)
   Genes: Bpro_0385 or Bpro_0413 or Bpro_0571

15. L-Phenylalanine:oxygen oxidoreductase (deaminating), EC 1.4.3.2
   H2O + dioxygen + L-phenylalanine <=> NH4(+) + keto-phenylpyruvate + hydrogen peroxide  (intracellular)
   Genes: Bpro_0805 or Bpro_1696 or Bpro_2175 or Bpro_2761

16. D-Phenylalanine:2-oxoglutarate aminotransferase, EC 2.6.1.21
   2-oxoglutarate + D-phenylalanine zwitterion <=> keto-phenylpyruvate + D-glutamate  (intracellular)
   Genes: Bpro_0317

17. L-phenylalanine:pyruvate aminotransferase, EC 2.6.1.58
   pyruvate + L-phenylalanine <=> keto-phenylpyruvate + L-alanine zwitterion  (intracellular)
   Genes: Bpro_0805 or Bpro_1696 or Bpro_2175 or Bpro_2761

18. Phenylacetate:CoA ligase, EC 6.2.1.-, 6.2.1.30
   diphosphate(3-) + AMP + phenylacetyl-CoA(4-) <=> CoA + ATP + phenylacetate  (intracellular)
   Genes: Bpro_0598 or MetaCyc_GHI4_1319_MONOMER

19. L-Phenylalanine,tetrahydrobiopterin:oxygen oxidoreductase (4-hydroxylating), EC 1.14.16.1
   5,6,7,8-tetrahydrobiopterin + dioxygen + L-phenylalanine <=> H2O + D-erythro-7,8-dihydrobiopterin + L-tyrosine zwitterion  (intracellular)
   Genes: Bpro_0168 or Bpro_4215

20. L-Phenylalanine:oxygen 2-oxidoreductase (decarboxylating), EC 1.11.1.21, 1.11.1.7
   dioxygen + L-phenylalanine <=> CO(2) + 2-phenylacetamide  (intracellular)
   Genes: Bpro_0678

21. phenylacetyl-CoA:oxygen oxidoreductase (1,2-epoxidizing), EC 1.14.13.149
   H2O + 2-(1,2-epoxy-1,2-dihydrophenyl)acetyl-CoA + NADP(+) <=> H(+) + dioxygen + phenylacetyl-CoA(4-) + NADPH  (intracellular)

22. N-Benzoylglycine amidohydrolase, EC 3.5.1.32
   benzoate + glycine <=> N-benzoylglycine + H2O  (intracellular)
   Genes: Bpro_0044 or Bpro_0749 or Bpro_2111 or Bpro_2533 or Bpro_4523 or MetaCyc_GHI4_765_MONOMER or MetaCyc_GHI4_1470_MONOMER or MetaCyc_GHI4_2832_MONOMER or MetaCyc_GHI4_3254_MONOMER or MetaCyc_GHI4_5241_MONOMER

23. 2-(1,2-epoxy-1,2-dihydrophenyl)acetyl-CoA isomerase, EC 5.3.3.18
   oxepin-CoA <=> 2-(1,2-epoxy-1,2-dihydrophenyl)acetyl-CoA  (intracellular)
   Genes: Bpro_3834 or MetaCyc_GHI4_4553_MONOMER

24. Succinyl-CoA:acetyl-CoA C-acyltransferase, EC 2.3.1.-, 2.3.1.16, 2.3.1.174
   CoA + 3-oxoadipyl-CoA(5-) <=> acetyl-CoA(4-) + succinyl-CoA(5-)  (intracellular)
   Genes: Bpro_3953

25. R09839
   CoA + 3-oxo-5,6-dehydrosuberyl-CoA <=> acetyl-CoA(4-) + 2,3-didehydroadipoyl-CoA  (intracellular)
   Genes: Bpro_3834

26. 2-oxepin-2(3H)-ylideneacetyl-CoA hydrolyase, EC 3.7.1.16
   H2O + oxepin-CoA <=> 3-oxo-5,6-dehydrosuberyl-CoA semialdehyde  (intracellular)
   Genes: MetaCyc_GHI4_2346_MONOMER

27. 3-oxo-5,6-dehydrosuberyl-CoA semialdehyde:NADP+ oxidoreductase, EC 1.17.1.7
   H2O + 3-oxo-5,6-dehydrosuberyl-CoA semialdehyde + NADP(+) <=> 2 H(+) + 3-oxo-5,6-dehydrosuberyl-CoA + NADPH  (intracellular)
   Genes: MetaCyc_GHI4_2346_MONOMER

Genes: Bpro_5136, MetaCyc_GHI4_551_MONOMER, Bpro_0598, MetaCyc_GHI4_1319_MONOMER, Bpro_3000, Bpro_4535, Bpro_4213, Bpro_4496, MetaCyc_GHI4_2574_MONOMER, MetaCyc_GHI4_4931_MONOMER, MetaCyc_GHI4_5214_MONOMER, Bpro_2175, Bpro_0805, Bpro_1696, Bpro_2761, Bpro_0317, Bpro_0148, Bpro_1385, Bpro_1999, Bpro_2697, Bpro_4194, Bpro_0385, Bpro_0413, Bpro_0571, Bpro_0985, Bpro_4275, Bpro_5151, Bpro_5300, Bpro_0044, Bpro_0749, Bpro_2111, Bpro_2533, Bpro_4523, MetaCyc_GHI4_765_MONOMER, MetaCyc_GHI4_1470_MONOMER, MetaCyc_GHI4_2832_MONOMER, MetaCyc_GHI4_3254_MONOMER, MetaCyc_GHI4_5241_MONOMER, Bpro_0168, Bpro_4215, Bpro_0678, Bpro_3834, MetaCyc_GHI4_4553_MONOMER, Bpro_1122, Bpro_1633, Bpro_3016, Bpro_1632, Bpro_2957, MetaCyc_GHI4_2353_MONOMER, MetaCyc_GHI4_3294_MONOMER, MetaCyc_GHI4_3678_MONOMER, MetaCyc_GHI4_3737_MONOMER, MetaCyc_GHI4_4674_MONOMER, Bpro_3953, Bpro_5135, MetaCyc_GHI4_2346_MONOMER, MetaCyc_GHI4_3019_MONOMER, MetaCyc_GHI4_3565_MONOMER, MetaCyc_GHI4_3942_MONOMER, MetaCyc_GHI4_4142_MONOMER, MetaCyc_GHI4_4670_MONOMER, MetaCyc_GHI4_5409_MONOMER, MetaCyc_GHI4_5420_MONOMER, MetaCyc_GHI4_547_MONOMER, MetaCyc_GHI4_54_MONOMER, MetaCyc_GHI4_550_MONOMER, MetaCyc_GHI4_1282_MONOMER

Subsystem: Phenylalanine metabolism